Mycoplasma_pneumoniae_M129_SEED_model (dengxiao01/model_contorl): Cofactor and Prosthetic Group Biosynthesis
Organism: Mycoplasmoides pneumoniae M129
7 reactions and 8 genes.
The model file names no subsystems; reactions are grouped by the subsystem or pathway that their identifiers have in BiGG, VMH, KEGG or MetaCyc, so a group may be only a fragment of its pathway.

reaction | equation | compartment | EC | gene rule | PMID
mnxr101882c3 | H(+) + ADP + NADP(+) ⇌ ATP + NAD(+) | cytoplasm | 2.7.1.23 | peg.267 | -
mnxr97842c3 | NADH + 4-phospho-D-erythronate + 2 H(+) ⇌ D-erythrose 4-phosphate + NAD(+) + H2O | cytoplasm | 1.2.1.72 | peg.430 | -
mnxr104858c3 | ATP + 1-deoxy-D-xylulose 5-phosphate + L-cysteine + L-tyrosine → 4-hydroxybenzyl alcohol + L-alanine + diphosphate + CO2 + H(+) + AMP + 4-methyl-5-(2-phosphooxyethyl)-thiazole + H2O | cytoplasm | - | peg.551 | -
mnxr188173c3 | GTP + ATP ⇌ guanosine 3'-diphosphate 5'-triphosphate + AMP | cytoplasm | 2.7.6.5 | peg.397 | -
mnxr188487c3 | deamido-NAD(+) + ATP + NH4(+) → diphosphate + H(+) + AMP + NAD(+) | cytoplasm | 6.3.1.5, 6.3.5.1 | peg.563 | -
mnxr190914c3 | (6S)-5,6,7,8-tetrahydrofolate + NADP(+) ⇌ H(+) + 7,8-dihydrofolate + NADPH | cytoplasm | 1.5.1.3, 1.5.1.5 | peg.300 or peg.321 | -
mnxr190944c3 | 3'-dephospho-CoA + ATP → H(+) + ADP + CoA | cytoplasm | 2.7.1.24 | peg.382 | -

Genes: peg.267, peg.551, peg.397, peg.563, peg.300, peg.321, peg.382, peg.430